Exchange and demand reactions in Desulfotalea psychrophila LSv54
Subsystem of KBase model GCF_000025945.1, a genome-scale metabolic model of Desulfotalea psychrophila LSv54. It holds 76 reactions.

Boundary reactions, extracellular space, leaves the system: CO2; Gly-Gln; Succinate; Vitamin B12r; L-Proline; Fumarate; L-Arginine; Gly-Tyr; Gly-Phe; ARSENOBETAINE; Glycine; Ornithine; Glycerol-3-phosphate; ala-L-asp-L; Gly-Cys; Thyminose; ala-L-glu-L; BET; L-Aspartate; Nitrate; Gly-Leu; L-Lysine; L-Isoleucine; Hg2+; gly-glu-L; met-L-ala-L; L-Lactate; gly-asn-L; ocdca; HYXN; L-Tyrosine; Ala-His; Palmitate; Gly-Met; Taurine; D-Galactonate; Choline; L-Leucine; Cys-Gly; ala-L-Thr-L; L-Glutamine; D-Ribose; L-Valine; Cd2+; Ala-Gln; Cbl; L-alanylglycine; Myristic acid; Ala-Leu; gly-pro-L; L-Glutamate; gly-asp-L; PPi; Vitamin B12; Pb; PAN.

Boundary reactions, extracellular space, both ways: Mn2+; Fe2+; Co2+; Zn2+; Mg; Cl-; fe3; D-Glucose; NH3; Na+; Phosphate; Ca2+; K+; O2; H+; H2O; Cu2+; Sulfate.

Boundary reactions, cytosol, leaves the system: S-Adenosyl-4-methylthio-2-oxobutanoate; Biomass.